Metabolic pathways - Dyadobacter pollutisoli (part 7 of 7)
KEGG pathway dpf01100
Organism: Dyadobacter pollutisoli (Prokaryotes > Bacteria > Bacteroidota > Dyadobacter)
Projected from a reference pathway through KEGG orthologs, so not all of it need apply to this organism.

## Further reactions
  sn-Glycerol 3-phosphate <=> 1-Acyl-sn-glycerol 3-phosphate. Acyl phosphate + sn-Glycerol 3-phosphate <=> 1-Acyl-sn-glycerol 3-phosphate + Orthophosphate (R12241, EC 2.3.1.275). Catalysed by acyl phosphate:glycerol-3-phosphate acyltransferase: plsY (ON006_24685).
  N-Acetyl-D-glucosamine 6-phosphate <=> D-Glucosamine 6-phosphate. N-Acetyl-D-glucosamine 6-phosphate + H2O <=> D-Glucosamine 6-phosphate + Acetate (R02059, EC 3.5.1.25). Catalysed by N-acetylglucosamine-6-phosphate deacetylase: nagA (ON006_29060), nagA (ON006_31575).
  N-Acetyl-D-glucosamine 6-phosphate <=> N-Acetylmuramic acid 6-phosphate. (R)-Lactate + N-Acetyl-D-glucosamine 6-phosphate <=> N-Acetylmuramic acid 6-phosphate + H2O (R08555, EC 4.2.1.126). Catalysed by N-acetylmuramic acid 6-phosphate etherase: murQ (ON006_24430).
  Phytic acid <=> D-myo-Inositol 1,2,4,5,6-pentakisphosphate. Phytic acid + H2O <=> D-myo-Inositol 1,2,4,5,6-pentakisphosphate + Orthophosphate (R03371, EC 3.1.3.8). Catalysed by 3-phytase: ON006_08790.
  Lactosylceramide <=> Globotriaosylceramide. H2O + Globotriaosylceramide <=> D-Galactose + Lactosylceramide (R05961, EC 3.2.1.22). Catalysed by alpha-galactosidase: ON006_30250.
  Globotriaosylceramide <=> Globoside. H2O + Globoside <=> N-Acetyl-D-galactosamine + Globotriaosylceramide (R05963, EC 3.2.1.52). Catalysed by hexosaminidase: ON006_21600, ON006_28285.
  GM3 <=> GM2. GM2 + H2O <=> GM3 + N-Acetyl-D-galactosamine (R06004, EC 3.2.1.52). Catalysed by hexosaminidase: ON006_21600, ON006_28285.
  5-Dehydro-4-deoxy-D-glucuronate <=> (4S)-4,6-Dihydroxy-2,5-dioxohexanoate (R04383, EC 5.3.1.17). Catalysed by 4-deoxy-L-threo-5-hexosulose-uronate ketol-isomerase: kduI (ON006_31225).
  4-Deoxy-L-threo-hex-4-enopyranuronate <=> 5-Dehydro-4-deoxy-D-glucuronate (R13196, EC 4.2.99.25). Catalysed by unsaturated pyranuronate lyase: ON006_00605, ON006_12385, ON006_20645, ON006_31220.
  D-Glucose 6-phosphate <=> D-Glucose. ATP + D-Glucose <=> ADP + D-Glucose 6-phosphate (R00299, EC 2.7.1.2). Catalysed by glucokinase: ON006_25975, ON006_28290.
  D-Glucose 6-phosphate <=> D-Fructose 6-phosphate (R00771, EC 5.3.1.9). Catalysed by glucose-6-phosphate isomerase: pgi.
  D-Glucose 6-phosphate <=> 1D-myo-Inositol 3-phosphate (R07324, EC 5.5.1.4). Catalysed by myo-inositol-1-phosphate synthase: ON006_11805.
  D-Ornithine <=> 5-Amino-2-oxopentanoic acid. D-Ornithine + 2-Oxo acid <=> 5-Amino-2-oxopentanoic acid + D-Amino acid (R02459, EC 2.6.1.21). Catalysed by D-alanine transaminase: ON006_23950.
  Lactosylceramide <=> Glucosylceramide. Lactosylceramide + H2O <=> Glucosylceramide + D-Galactose (R03355, EC 3.2.1.23). Catalysed by beta-galactosidase: ON006_01780, ON006_26950.
  Lactosylceramide sulfate <=> Gangliotriaosylceramide-II3 sulfate. Gangliotriaosylceramide-II3 sulfate + H2O <=> Lactosylceramide sulfate + N-Acetyl-D-galactosamine (R12963, EC 3.2.1.52). Catalysed by hexosaminidase: ON006_21600, ON006_28285.
  Glutathione <=> Cys-Gly. Glutathione + H2O <=> Cys-Gly + L-Glutamate (R00494, EC 3.4.19.13). Catalysed by gamma-glutamyltranspeptidase / glutathione hydrolase: ON006_01210, ggt (ON006_25870).
  Cys-Gly <=> Glycine + L-Cysteine. Cys-Gly + H2O <=> L-Cysteine + Glycine (R00899, EC 3.4.11.1, 3.4.11.2). Catalysed by leucyl aminopeptidase: ON006_31180; aminopeptidase N: ON006_14055, ON006_19185.
  Glutathione <=> (5-L-Glutamyl)-L-amino acid. Glutathione + L-Amino acid <=> Cys-Gly + (5-L-Glutamyl)-L-amino acid (R01262, EC 2.3.2.2). Catalysed by gamma-glutamyltranspeptidase / glutathione hydrolase: ON006_01210, ggt.
  R-S-Glutathione <=> R-S-Cysteinylglycine. R-S-Glutathione + H2O <=> R-S-Cysteinylglycine + L-Glutamate (R03916, EC 2.3.2.2). Catalysed by gamma-glutamyltranspeptidase / glutathione hydrolase: ON006_01210, ggt.
  R-S-Cysteinylglycine <=> S-Substituted L-cysteine. R-S-Cysteinylglycine + H2O <=> S-Substituted L-cysteine + Glycine (R04951, EC 3.4.11.1, 3.4.11.2). Catalysed by leucyl aminopeptidase: ON006_31180; aminopeptidase N: ON006_14055, ON006_19185.
  Glutathione disulfide <=> Glutathione. Hydrogen peroxide + 2 Glutathione <=> Glutathione disulfide + 2 H2O (R00274, EC 1.11.1.9). Catalysed by glutathione peroxidase: ON006_17710.
  L-Fucono-1,5-lactone <=> L-Fuconate. L-Fucono-1,5-lactone + H2O <=> L-Fuconate (R10689, EC 3.1.1.120). Catalysed by L-fucono-1,5-lactonase: ON006_02560.
  Nitroalkane <=> Nitrite. Ethylnitronate + Oxygen + Reduced FMN <=> Acetaldehyde + Nitrite + FMN + H2O (R00025, EC 1.13.12.16). Catalysed by nitronate monooxygenase: ON006_12640.
  Peptide <=> L-Proline. Peptide + H2O <=> L-Proline + Peptide (R00135, EC 3.4.11.5). Catalysed by proline iminopeptidase: ON006_24740.
  4-Hydroxy-2-oxoglutarate <=> Glyoxylate. 4-Hydroxy-2-oxoglutarate <=> Pyruvate + Glyoxylate (R00470, EC 4.1.3.42). Catalysed by 2-dehydro-3-deoxyphosphogluconate aldolase / (4S)-4-hydroxy-2-oxoglutarate aldolase: ON006_09625, ON006_26875.
  L-Asparagine <=> L-Aspartate. L-Asparagine + H2O <=> L-Aspartate + Ammonia (R00485, EC 3.5.1.1). Catalysed by L-asparaginase: ON006_14850; L-asparaginase / beta-aspartyl-peptidase: ON006_06970.
  L-Asparagine <=> L-Aspartate. ATP + L-Aspartate + L-Glutamine + H2O <=> AMP + Diphosphate + L-Asparagine + L-Glutamate (R00578, EC 6.3.5.4). Catalysed by asparagine synthase (glutamine-hydrolysing): asnB (ON006_17770).
  ITP <=> IMP. ITP + H2O <=> IMP + Diphosphate (R00720, EC 3.6.1.66). Catalysed by XTP/dITP diphosphohydrolase: rdgB.
  ITP <=> IDP. ATP + IDP <=> ADP + ITP (R00722, EC 2.7.4.6). Catalysed by nucleoside-diphosphate kinase: ON006_28565.
  Ethanol <=> Acetaldehyde. Ethanol + NADP+ <=> Acetaldehyde + NADPH + H+ (R00746, EC 1.1.1.2). Catalysed by alcohol dehydrogenase (NADP+): ON006_15620.
  Ethanol <=> Acetaldehyde. Ethanol + NAD+ <=> Acetaldehyde + NADH + H+ (R00754, EC 1.1.1.1). Catalysed by alcohol dehydrogenase, propanol-preferring: ON006_04965, adhP.
  Dolichyl phosphate D-mannose <=> GDP-mannose + Dolichyl phosphate. GDP-mannose + Dolichyl phosphate <=> GDP + Dolichyl phosphate D-mannose (R01009, EC 2.4.1.83). Catalysed by dolichol-phosphate mannosyltransferase: ON006_25275, ON006_25310.
  D-Ribose <=> D-Ribose 5-phosphate. ATP + D-Ribose <=> ADP + D-Ribose 5-phosphate (R01051, EC 2.7.1.15). Catalysed by ribokinase: rbsK (ON006_14130).
  ADP-ribose <=> D-Ribose 5-phosphate. ADP-ribose + H2O <=> AMP + D-Ribose 5-phosphate (R01054, EC 3.6.1.13, 3.6.1.-). Catalysed by ADP-ribose diphosphatase: ON006_13975.
  O-Acetyl-L-homoserine <=> L-Homocysteine. O-Acetyl-L-homoserine + Hydrogen sulfide <=> L-Homocysteine + Acetate (R01287, EC 2.5.1.49). Catalysed by O-acetylhomoserine (thiol)-lyase: ON006_10080.
  2-Oxosuccinamate <=> Oxaloacetate. 2-Oxosuccinamate + H2O <=> Oxaloacetate + Ammonia (R00348, EC 3.5.1.3). Catalysed by omega-amidase: ON006_26540.
  Acyl-[acyl-carrier protein] <=> trans-2,3-Dehydroacyl-[acyl-carrier protein]. Acyl-[acyl-carrier protein] + NADP+ <=> trans-2,3-Dehydroacyl-[acyl-carrier protein] + NADPH + H+ (R01404, EC 1.3.1.10). Catalysed by enoyl-[acyl-carrier protein] reductase I: ON006_24230.
  1,4-beta-D-Xylan <=> D-Xylose. D-Xylose + 1,4-beta-D-Xylan <=> 1,4-beta-D-Xylan + H2O (R01433, EC 3.2.1.37). Catalysed by xylan 1,4-beta-xylosidase: ON006_01140, ON006_05950, ON006_22190.
  2-Dehydro-3-deoxy-D-xylonate <=> 2,5-Dioxopentanoate. 2-Dehydro-3-deoxy-D-xylonate <=> 2,5-Dioxopentanoate + H2O (R09186, EC 4.2.1.141). Catalysed by 2-dehydro-3-deoxy-D-arabinonate dehydratase: ON006_25450.
  D-Xylose <=> D-Xylulose (R01432, EC 5.3.1.5). Catalysed by xylose isomerase: xylA.
  D-Xylose <=> Xylitol. Xylitol + Oxygen <=> D-Xylose + Hydrogen peroxide (R07152, EC 1.1.3.41). Catalysed by alditol oxidase: ON006_22295.
  Cob(I)alamin <=> Cobamide coenzyme. ATP + Cob(I)alamin <=> Triphosphate + Cobamide coenzyme (R01492, EC 2.5.1.17). Catalysed by cob(I)alamin adenosyltransferase: ON006_22210.
  Deoxycytidine <=> dCMP. dCMP + H2O <=> Deoxycytidine + Orthophosphate (R01664, EC 3.1.3.5). Catalysed by 5'-nucleotidase: ON006_07435; 5'/3'-nucleotidase: surE.
  Deoxycytidine <=> dCMP. ATP + Deoxycytidine <=> ADP + dCMP (R01666, EC 2.7.1.74). Catalysed by deoxyadenosine/deoxycytidine kinase: ON006_08230.
  Pyridoxal <=> Pyridoxine. Pyridoxine + NADP+ <=> Pyridoxal + NADPH + H+ (R01708, EC 1.1.1.65). Catalysed by pyridoxine 4-dehydrogenase: ON006_07110.
  Pyridoxal <=> Pyridoxamine. Pyridoxamine + H2O + Oxygen <=> Pyridoxal + Ammonia + Hydrogen peroxide (R01710, EC 1.4.3.5). Catalysed by pyridoxamine 5'-phosphate oxidase: pdxH.
  Pyridoxal <=> Pyridoxine. Pyridoxine + Oxygen <=> Pyridoxal + Hydrogen peroxide (R01711, EC 1.4.3.5). Catalysed by pyridoxamine 5'-phosphate oxidase: pdxH.
  (R)-S-Lactoylglutathione <=> (R)-Lactate. (R)-S-Lactoylglutathione + H2O <=> Glutathione + (R)-Lactate (R01736, EC 3.1.2.6). Catalysed by hydroxyacylglutathione hydrolase: ON006_18250.
  O-Acetyl-L-homoserine <=> L-Homoserine. Acetyl-CoA + L-Homoserine <=> CoA + O-Acetyl-L-homoserine (R01776, EC 2.3.1.31). Catalysed by homoserine O-acetyltransferase/O-succinyltransferase: metX.
  Quinate <=> 3-Dehydroquinate. Quinate + PQQ <=> PQQH2 + 3-Dehydroquinate (R01873, EC 1.1.5.8). Catalysed by quinate dehydrogenase (quinone): ON006_06260.
  O-Acetyl-L-homoserine <=> L-Homocysteine. O-Acetyl-L-homoserine + Thiosulfate + Thioredoxin + H+ <=> L-Homocysteine + Sulfite + Thioredoxin disulfide + Acetate (R02026). Catalysed by O-acetylhomoserine (thiol)-lyase: ON006_10080.
  Imidazole-4-acetaldehyde <=> Imidazole-4-acetate. Imidazole-4-acetaldehyde + NAD+ + H2O <=> Imidazole-4-acetate + NADH + H+ (R04065, EC 1.2.1.3). Catalysed by aldehyde dehydrogenase (NAD+): ON006_15040.
  Mannitol <=> D-Mannitol 1-phosphate. D-Mannitol 1-phosphate + H2O <=> Mannitol + Orthophosphate (R02167, EC 3.1.3.22). Catalysed by mannitol-1-/sugar-/sorbitol-6-/2-deoxyglucose-6-phosphatase: hxpB (ON006_19490).
  Nicotinamide-beta-riboside <=> Nicotinamide D-ribonucleotide. Nicotinamide D-ribonucleotide + H2O <=> Nicotinamide-beta-riboside + Orthophosphate (R02323, EC 3.1.3.5). Catalysed by 5'-nucleotidase: ON006_07435; 5'/3'-nucleotidase: surE.
  Nicotinamide D-ribonucleotide <=> NAD+. ATP + Nicotinamide D-ribonucleotide <=> Diphosphate + NAD+ (R00137, EC 2.7.7.18). Catalysed by nicotinate-nucleotide adenylyltransferase: nadD.
  Nicotinamide D-ribonucleotide <=> Nicotinate D-ribonucleotide. Nicotinamide D-ribonucleotide + H2O <=> Nicotinate D-ribonucleotide + Ammonia (R02322, EC 3.5.1.42). Catalysed by nicotinamide-nucleotide amidase: ON006_05900.
  L-Rhamnose <=> L-Rhamnulose (R02437, EC 5.3.1.14). Catalysed by L-rhamnose isomerase / sugar isomerase: ON006_29930.
  2-Dehydro-3-deoxy-L-rhamnonate <=> 2,4-Diketo-3-deoxy-L-fuconate. 2-Dehydro-3-deoxy-L-rhamnonate + NAD+ <=> 2,4-Diketo-3-deoxy-L-fuconate + NADH + H+ (R11339, EC 1.1.1.401). Catalysed by 2-dehydro-3-deoxy-L-rhamnonate dehydrogenase (NAD+): ON006_20660.
  Deoxyuridine <=> dUMP. ATP + Deoxyuridine <=> ADP + dUMP (R02099, EC 2.7.1.21). Catalysed by thymidine kinase: ON006_28640.
  Deoxyuridine <=> dUMP. dUMP + H2O <=> Deoxyuridine + Orthophosphate (R02102, EC 3.1.3.5). Catalysed by 5'-nucleotidase: ON006_07435; 5'/3'-nucleotidase: surE.
  beta-D-Fructose 6-phosphate <=> alpha-D-Glucose 6-phosphate. alpha-D-Glucose 6-phosphate <=> beta-D-Fructose 6-phosphate (R02740, EC 5.3.1.9). Catalysed by glucose-6-phosphate isomerase: pgi.
  2-Deoxy-D-ribose 5-phosphate <=> D-Glyceraldehyde 3-phosphate. 2-Deoxy-D-ribose 5-phosphate <=> D-Glyceraldehyde 3-phosphate + Acetaldehyde (R01066, EC 4.1.2.4). Catalysed by deoxyribose-phosphate aldolase: deoC (ON006_25925).
  2-Deoxy-D-ribose 5-phosphate <=> Deoxyribose. 2-Deoxy-D-ribose 5-phosphate + ADP <=> Deoxyribose + ATP (R02750, EC 2.7.1.15). Catalysed by ribokinase: rbsK.
  3-Oxoacyl-[acyl-carrier protein] <=> (3R)-3-Hydroxyacyl-[acyl-carrier protein]. (3R)-3-Hydroxyacyl-[acyl-carrier protein] + NADP+ <=> 3-Oxoacyl-[acyl-carrier protein] + NADPH + H+ (R02767, EC 1.1.1.100). Catalysed by 3-oxoacyl-[acyl-carrier protein] reductase: fabG, ON006_20920, ON006_29445.
  (3R)-3-Hydroxyacyl-[acyl-carrier protein] <=> trans-2,3-Dehydroacyl-[acyl-carrier protein]. (3R)-3-Hydroxyacyl-[acyl-carrier protein] <=> trans-2,3-Dehydroacyl-[acyl-carrier protein] + H2O (R10208, EC 4.2.1.59). Catalysed by 3-hydroxyacyl-[acyl-carrier-protein] dehydratase: ON006_14170; UDP-3-O-[3-hydroxymyristoyl] N-acetylglucosamine deacetylase / 3-hydroxyacyl-[acyl-carrier-protein] dehydratase: ON006_20205.
  UDP-N-acetylmuramoyl-L-alanine <=> UDP-N-acetylmuramoyl-L-alanyl-D-glutamate. ATP + UDP-N-acetylmuramoyl-L-alanine + D-Glutamate <=> ADP + Orthophosphate + UDP-N-acetylmuramoyl-L-alanyl-D-glutamate (R02783, EC 6.3.2.9). Catalysed by UDP-N-acetylmuramoylalanine--D-glutamate ligase: murD (ON006_23370).
  UDP-N-acetylmuramoyl-L-alanyl-gamma-D-glutamyl-L-lysine <=> UDPMurNAc(oyl-L-Ala-D-gamma-Glu-L-Lys-D-Ala-D-Ala). ATP + UDP-N-acetylmuramoyl-L-alanyl-gamma-D-glutamyl-L-lysine + D-Alanyl-D-alanine <=> ADP + Orthophosphate + UDPMurNAc(oyl-L-Ala-D-gamma-Glu-L-Lys-D-Ala-D-Ala) (R04573, EC 6.3.2.10). Catalysed by Alr-MurF fusion protein: ON006_18650; UDP-N-acetylmuramoyl-tripeptide--D-alanyl-D-alanine ligase: ON006_29270.
  UDPMurNAc(oyl-L-Ala-D-gamma-Glu-L-Lys-D-Ala-D-Ala) <=> MurAc(oyl-L-Ala-D-gamma-Glu-L-Lys-D-Ala-D-Ala)-diphospho-undecaprenol. UDPMurNAc(oyl-L-Ala-D-gamma-Glu-L-Lys-D-Ala-D-Ala) + di-trans,poly-cis-Undecaprenyl phosphate <=> UMP + MurAc(oyl-L-Ala-D-gamma-Glu-L-Lys-D-Ala-D-Ala)-diphospho-undecaprenol (R05629, EC 2.7.8.13). Catalysed by phospho-N-acetylmuramoyl-pentapeptide-transferase: mraY.
  MurAc(oyl-L-Ala-D-gamma-Glu-L-Lys-D-Ala-D-Ala)-diphospho-undecaprenol <=> Undecaprenyl-diphospho-N-acetylmuramoyl-(N-acetylglucosamine)-L-alanyl-gamma-D-glutamyl-L-lysyl-D-alanyl-D-alanine. MurAc(oyl-L-Ala-D-gamma-Glu-L-Lys-D-Ala-D-Ala)-diphospho-undecaprenol + UDP-N-acetyl-alpha-D-glucosamine <=> Undecaprenyl-diphospho-N-acetylmuramoyl-(N-acetylglucosamine)-L-alanyl-gamma-D-glutamyl-L-lysyl-D-alanyl-D-alanine + UDP (R05662, EC 2.4.1.227). Catalysed by UDP-N-acetylglucosamine--N-acetylmuramyl-(pentapeptide) pyrophosphoryl-undecaprenol N-acetylglucosamine transferase: murG.
  XTP <=> Xanthosine 5'-phosphate. XTP + H2O <=> Xanthosine 5'-phosphate + Diphosphate (R02720, EC 3.6.1.66). Catalysed by XTP/dITP diphosphohydrolase: rdgB.
  Pantetheine <=> Pantetheine 4'-phosphate. ATP + Pantetheine <=> ADP + Pantetheine 4'-phosphate (R02971, EC 2.7.1.33). Catalysed by type III pantothenate kinase: ON006_00145, ON006_26955.
  UDP-N-acetylmuramoyl-L-alanine <=> UDP-N-acetylmuramate. ATP + UDP-N-acetylmuramate + L-Alanine <=> ADP + Orthophosphate + UDP-N-acetylmuramoyl-L-alanine (R03193, EC 6.3.2.8). Catalysed by UDP-N-acetylmuramate--alanine ligase: murC (ON006_23355).
  4-Trimethylammoniobutanal <=> 4-Trimethylammoniobutanoate. 4-Trimethylammoniobutanal + NAD+ + H2O <=> 4-Trimethylammoniobutanoate + NADH + H+ (R03283, EC 1.2.1.3). Catalysed by aldehyde dehydrogenase (NAD+): ON006_15040.
  3-Carboxy-cis,cis-muconate <=> 3,4-Dihydroxybenzoate. 3,4-Dihydroxybenzoate + Oxygen <=> 3-Carboxy-cis,cis-muconate (R01631, EC 1.13.11.3). Catalysed by protocatechuate 3,4-dioxygenase, alpha subunit: ON006_12595.
  3'-AMP <=> Adenosine. 3'-AMP + H2O <=> Adenosine + Orthophosphate (R01562, EC 3.1.3.6). Catalysed by 5'/3'-nucleotidase: surE.
  3'-UMP <=> Uridine. 3'-UMP + H2O <=> Uridine + Orthophosphate (R01877, EC 3.1.3.6). Catalysed by 5'/3'-nucleotidase: surE.
  Carbamate <=> Carbamoyl phosphate. ATP + Carbamate <=> ADP + Carbamoyl phosphate (R01395, EC 6.3.5.5). Catalysed by carbamoyl-phosphate synthase large subunit: carB; carbamoyl-phosphate synthase small subunit: carA.
  D-Allose 6-phosphate <=> D-Allulose 6-phosphate (R09030, EC 5.3.1.6). Catalysed by ribose 5-phosphate isomerase B: ON006_07085.
  L-Selenocysteine <=> L-Alanine + Hydrogen selenide. L-Selenocysteine + Reduced acceptor <=> Hydrogen selenide + L-Alanine + Acceptor (R03599, EC 4.4.1.16). Catalysed by cysteine desulfurase / selenocysteine lyase: ON006_02750.
  Hydrogen selenide <=> Selenophosphoric acid. ATP + Hydrogen selenide + H2O <=> AMP + Selenophosphoric acid + Orthophosphate (R03595, EC 2.7.9.3). Catalysed by selenide, water dikinase: selD (ON006_13040).
  Selenophosphoric acid <=> L-Selenocysteinyl-tRNA(Sec). L-Seryl-tRNA(Sec) + Selenophosphoric acid <=> L-Selenocysteinyl-tRNA(Sec) + Orthophosphate (R08219, EC 2.9.1.1). Catalysed by L-seryl-tRNA(Ser) seleniumtransferase: ON006_16400.
  Glutaminyl-tRNA <=> L-Glutamine. ATP + L-Glutamine + tRNA(Gln) <=> AMP + Diphosphate + Glutaminyl-tRNA (R03652, EC 6.1.1.18). Catalysed by glutaminyl-tRNA synthetase: ON006_16730.
  2-Dehydro-3-deoxy-L-fuconate <=> L-Fuconate. L-Fuconate <=> 2-Dehydro-3-deoxy-L-fuconate + H2O (R03688, EC 4.2.1.68). Catalysed by L-fuconate dehydratase: ON006_00980.
  Aminoacetone <=> Methylglyoxal. Aminoacetone + H2O + Oxygen <=> Methylglyoxal + Ammonia + Hydrogen peroxide (R02529, EC 1.4.3.21). Catalysed by primary-amine oxidase: ON006_01530, ON006_05330.
  Phylloquinone <=> Phylloquinol. Phylloquinone + NADH + H+ <=> Phylloquinol + NAD+ (R03816, EC 1.6.5.2). Catalysed by NAD(P)H dehydrogenase (quinone): ON006_00640.
  Glutaminyl-tRNA <=> L-Glutamyl-tRNA(Gln). Glutaminyl-tRNA + L-Glutamate + Orthophosphate + ADP <=> L-Glutamyl-tRNA(Gln) + L-Glutamine + ATP + H2O (R03905, EC 6.3.5.7). Catalysed by aspartyl-tRNA(Asn)/glutamyl-tRNA(Gln) amidotransferase subunit A: gatA (ON006_28965); aspartyl-tRNA(Asn)/glutamyl-tRNA(Gln) amidotransferase subunit B: gatB (ON006_23640); aspartyl-tRNA(Asn)/glutamyl-tRNA(Gln) amidotransferase subunit C: gatC (ON006_26545).
  3'-CMP <=> Cytidine. 3'-CMP + H2O <=> Cytidine + Orthophosphate (R02370, EC 3.1.3.6). Catalysed by 5'/3'-nucleotidase: surE.
  Globoside <=> alpha-D-Galactosyl-(1->4)-beta-D-galactosyl-(1->4)-beta-D-glucosyl-(1<->1)-ceramide. alpha-D-Galactosyl-(1->4)-beta-D-galactosyl-(1->4)-beta-D-glucosyl-(1<->1)-ceramide + N-Acetyl-D-galactosamine <=> Globoside + H2O (R04184, EC 3.2.1.52). Catalysed by hexosaminidase: ON006_21600, ON006_28285.
  alpha-D-Galactosyl-(1->4)-beta-D-galactosyl-(1->4)-beta-D-glucosyl-(1<->1)-ceramide <=> Lactosylceramide. alpha-D-Galactosyl-(1->4)-beta-D-galactosyl-(1->4)-beta-D-glucosyl-(1<->1)-ceramide + H2O <=> D-Galactose + Lactosylceramide (R03618, EC 3.2.1.22). Catalysed by alpha-galactosidase: ON006_30250.
  2-Methylbut-2-enoyl-CoA <=> (S)-2-Methylbutanoyl-CoA. (S)-2-Methylbutanoyl-CoA + Acceptor <=> 2-Methylbut-2-enoyl-CoA + Reduced acceptor (R03172, EC 1.3.8.1). Catalysed by butyryl-CoA dehydrogenase: ON006_20135.
  O-1-Alk-1-enyl-2-acyl-sn-glycero-3-phosphoethanolamine <=> 1-Alkenyl-2-acylglycerol. O-1-Alk-1-enyl-2-acyl-sn-glycero-3-phosphoethanolamine + H2O <=> 1-Alkenyl-2-acylglycerol + Ethanolamine phosphate (R07381, EC 3.1.4.3). Catalysed by phospholipase C: ON006_08645, ON006_10845, ON006_12645.
  N-Acetyl-D-galactosaminyl-(N-acetylneuraminyl)-D-galactosyl-D-glucosylceramide <=> GM3. N-Acetyl-D-galactosaminyl-(N-acetylneuraminyl)-D-galactosyl-D-glucosylceramide + H2O <=> GM3 + N-Acetyl-D-galactosamine (R04586, EC 3.2.1.52). Catalysed by hexosaminidase: ON006_21600, ON006_28285.
  GM3 <=> Lactosylceramide. Lactosylceramide + N-Acetylneuraminate <=> GM3 + H2O (R03491, EC 3.2.1.18). Catalysed by sialidase-1: ON006_03350.
  5-Hydroxyindoleacetaldehyde <=> 5-Hydroxyindoleacetate. 5-Hydroxyindoleacetaldehyde + NAD+ + H2O <=> 5-Hydroxyindoleacetate + H+ + NADH (R04903, EC 1.2.1.3). Catalysed by aldehyde dehydrogenase (NAD+): ON006_15040.
  5-Hydroxykynurenamine <=> 5-Hydroxykynurenine. 5-Hydroxykynurenamine + CO2 <=> 5-Hydroxykynurenine (R04909, EC 4.1.1.28). Catalysed by aromatic-L-amino-acid/L-tryptophan decarboxylase: ON006_08775.
  L-Selenocystathionine <=> Selenohomocysteine. L-Selenocystathionine + H2O <=> Selenohomocysteine + Ammonia + Pyruvate (R04941, EC 4.4.1.13). Catalysed by cysteine-S-conjugate beta-lyase: ON006_26095.
  Selenohomocysteine <=> L-Selenomethionine. Selenohomocysteine + 5-Methyltetrahydropteroyltri-L-glutamate <=> L-Selenomethionine + Tetrahydropteroyltri-L-glutamate (R09365, EC 2.1.1.13, 2.1.1.14). Catalysed by 5-methyltetrahydrofolate--homocysteine methyltransferase: metH; 5-methyltetrahydropteroyltriglutamate--homocysteine methyltransferase: metE.
  L-Selenomethionine <=> Selenomethionyl-tRNA(Met). ATP + L-Selenomethionine + tRNA(Met) <=> AMP + Diphosphate + Selenomethionyl-tRNA(Met) (R04773, EC 6.1.1.10). Catalysed by methionyl-tRNA synthetase: metG (ON006_30670).
  D-Urobilinogen <=> Bilirubin beta-diglucuronide. Bilirubin beta-diglucuronide + 2 H2O + 3 Reduced acceptor <=> D-Urobilinogen + 2 D-Glucuronate + 3 Acceptor (R04979, EC 3.2.1.31). Catalysed by beta-glucuronidase: ON006_17345.
  GA2 <=> Lactosylceramide. GA2 + H2O <=> Lactosylceramide + N-Acetyl-D-galactosamine (R03492, EC 3.2.1.52). Catalysed by hexosaminidase: ON006_21600, ON006_28285.
  Guanosine 3'-phosphate <=> Guanosine. Guanosine 3'-phosphate + H2O <=> Guanosine + Orthophosphate (R02148, EC 3.1.3.6). Catalysed by 5'/3'-nucleotidase: surE.
  trans-3-Chloroacrylic acid <=> trans-3-Chloroallyl aldehyde. trans-3-Chloroallyl aldehyde + H2O <=> trans-3-Chloroacrylic acid + 2 H+ (R05237, EC 1.2.1.3). Catalysed by aldehyde dehydrogenase (NAD+): ON006_15040.
  trans-3-Chloroallyl aldehyde <=> trans-3-Chloro-2-propene-1-ol. trans-3-Chloro-2-propene-1-ol + NAD+ <=> trans-3-Chloroallyl aldehyde + NADH + H+ (R05233, EC 1.1.1.1). Catalysed by alcohol dehydrogenase, propanol-preferring: ON006_04965, adhP.
  cis-3-Chloroacrylic acid <=> cis-3-Chloroallyl aldehyde. cis-3-Chloroallyl aldehyde + H2O <=> cis-3-Chloroacrylic acid + 2 H+ (R05238, EC 1.2.1.3). Catalysed by aldehyde dehydrogenase (NAD+): ON006_15040.
  cis-3-Chloroallyl aldehyde <=> cis-3-Chloro-2-propene-1-ol. cis-3-Chloro-2-propene-1-ol + NAD+ <=> cis-3-Chloroallyl aldehyde + NADH + H+ (R05234, EC 1.1.1.1). Catalysed by alcohol dehydrogenase, propanol-preferring: ON006_04965, adhP.
  Chloroacetic acid <=> Chloroacetaldehyde. Chloroacetaldehyde + NAD+ + H2O <=> Chloroacetic acid + NADH + H+ (R05286, EC 1.2.1.3). Catalysed by aldehyde dehydrogenase (NAD+): ON006_15040.
  4-Chlorocatechol <=> 5-Chloro-2-hydroxymuconic semialdehyde. 4-Chlorocatechol + Oxygen <=> 5-Chloro-2-hydroxymuconic semialdehyde (R05406, EC 1.13.11.2). Catalysed by catechol 2,3-dioxygenase: ON006_07215.
  L-Allothreonine <=> Glycine. L-Allothreonine <=> Glycine + Acetaldehyde (R06171, EC 4.1.2.48). Catalysed by threonine aldolase: ON006_09655, ON006_30615.
  1D-chiro-Inositol <=> 1-Keto-D-chiro-inositol. 1D-chiro-Inositol + NAD+ <=> 1-Keto-D-chiro-inositol + NADH + H+ (R09951, EC 1.1.1.369). Catalysed by myo-inositol 2-dehydrogenase / D-chiro-inositol 1-dehydrogenase: iolG, ON006_26595.
  Linamarin <=> Acetone cyanohydrin. Linamarin + H2O <=> Acetone cyanohydrin + beta-D-Glucose (R10040, EC 3.2.1.21). Catalysed by beta-glucosidase: ON006_19230.
  (S)-2-Aminobutanoate <=> 2-Oxobutanoate. (S)-2-Aminobutanoate + 2-Oxoglutarate <=> 2-Oxobutanoate + L-Glutamate (R10991, EC 2.6.1.42). Catalysed by branched-chain amino acid aminotransferase: ON006_22215.
  H. pylori KDO2-lipid IVA <=> Stearoyl-KDO2-lipid IVA. Octadecanoyl-[acyl-carrier protein] + H. pylori KDO2-lipid IVA <=> Stearoyl-KDO2-lipid IVA + Acyl-carrier protein (R12193, EC 2.3.1.-). Catalysed by Kdo2-lipid IVA lauroyltransferase/acyltransferase: ON006_17395, ON006_17400.
  Acyl-[acyl-carrier protein] <=> Acyl phosphate. Acyl-[acyl-carrier protein] + Orthophosphate <=> Acyl phosphate + Acyl-carrier protein (R12240, EC 2.3.1.274). Catalysed by phosphate acyltransferase: plsX (ON006_27015).
  Daidzin <=> Daidzein. Daidzin + H2O <=> Daidzein + beta-D-Glucose (R13051, EC 3.2.1.21). Catalysed by beta-glucosidase: ON006_19230.
  beta-L-Fucopyranose <=> L-Fucono-1,5-lactone. beta-L-Fucopyranose + NADP+ <=> L-Fucono-1,5-lactone + NADPH + H+ (R13105, EC 1.1.1.435). Catalysed by L-fucose dehydrogenase: ON006_02000.
  2-Aminoethylphosphonate <=> Phosphonoacetaldehyde. 2-Aminoethylphosphonate + Oxygen + H2O <=> Phosphonoacetaldehyde + Ammonia + Hydrogen peroxide (R13389, EC 1.5.3.27). Catalysed by 2-(methylaminoethyl)phosphonate oxidase: ON006_12705, ON006_21085.
  Acyl-[acyl-carrier protein] + Malonyl-[acyl-carrier protein] <=> 3-Oxoacyl-[acyl-carrier protein] + CO2 + Acyl-carrier protein (R02768, EC 2.3.1.179, 2.3.1.41). Catalysed by 3-oxoacyl-[acyl-carrier-protein] synthase I: ON006_02860, ON006_14190, ON006_14205, ON006_14230; 3-oxoacyl-[acyl-carrier-protein] synthase II: fabF.

## Other genes on the map
  ON006_00560: cbb3-type cytochrome c oxidase subunit I [K00404; EC 7.1.1.9]
  ON006_00565: cbb3-type cytochrome c oxidase subunit II [K00405]
  ON006_08960: c-type cytochrome [K00406]
  ON006_08115: acyl-CoA desaturase [K00507; EC 1.14.19.1]
  atpB (ON006_18460): F0F1 ATP synthase subunit [K02108]
  atpF (ON006_18470): F0F1 ATP synthase subunit [K02109]
  atpE (ON006_18465): ATP synthase F0 subunit [K02110]
  atpA (ON006_30050): F0F1 ATP synthase subunit alpha [K02111; EC 7.1.2.2, 7.2.2.1]
  atpD (ON006_24870): F0F1 ATP synthase subunit beta [K02112; EC 7.1.2.2, 7.2.2.1]
  atpH (ON006_18475): ATP synthase F1 subunit delta [K02113]
  atpC (ON006_24875): ATP synthase F1 subunit epsilon [K02114]
  atpG (ON006_30045): ATP synthase F1 subunit gamma [K02115]
  ON006_23255: cbb3-type cytochrome c oxidase subunit I [K02274; EC 7.1.1.9]
  ON006_23260: cytochrome c oxidase subunit II [K02275; EC 7.1.1.9]
  ON006_23235: cytochrome c oxidase subunit 3 [K02276; EC 7.1.1.9]
  ON006_23240: cytochrome c oxidase subunit 3 [K02276; EC 7.1.1.9]
  ON006_26815: heme-copper oxidase subunit III [K02276; EC 7.1.1.9]
  ON006_23230: cytochrome [K02277; EC 7.1.1.9]
  ON006_01520: 6-phosphogluconolactonase [K02564; EC 3.5.99.6]
  ON006_05320: glucosamine-6-phosphate deaminase [K02564; EC 3.5.99.6]
  ON006_22000: glucosamine-6-phosphate deaminase [K02564; EC 3.5.99.6]
  nagB (ON006_25155): glucosamine-6-phosphate deaminase [K02564; EC 3.5.99.6]
  ON006_29055: glucosamine-6-phosphate deaminase [K02564; EC 3.5.99.6]
  ON006_24155: penicillin-binding protein [K03587; EC 3.4.16.4]
  mtgA (ON006_16270): monofunctional biosynthetic peptidoglycan transglycosylase [K03814; EC 2.4.99.28]
  ON006_07060: NAD(P)/FAD-dependent oxidoreductase [K03885; EC 1.6.5.9]
  ON006_16950: NAD(P)/FAD-dependent oxidoreductase [K03885; EC 1.6.5.9]
  ON006_30660: FAD-dependent oxidoreductase [K03885; EC 1.6.5.9]
  ON006_18440: transglycosylase domain-containing protein [K05366; EC 2.4.99.28, 3.4.16.4]
  ON006_19840: transglycosylase domain-containing protein [K05366; EC 2.4.99.28, 3.4.16.4]
  pbpC (ON006_25670): penicillin-binding protein 1C [K05367; EC 2.4.99.28]
  mrdA (ON006_14315): penicillin-binding protein 2 [K05515; EC 3.4.16.4]
  dacB (ON006_01895): D-alanyl-D-alanine carboxypeptidase/D-alanyl-D-alanine-endopeptidase [K07259; EC 3.4.16.4, 3.4.21.-]
  dacB (ON006_24960): D-alanyl-D-alanine carboxypeptidase/D-alanyl-D-alanine-endopeptidase [K07259; EC 3.4.16.4, 3.4.21.-]
  ON006_18315: ThuA domain-containing protein [K08738]
  ccoN (ON006_08965): cytochrome-c oxidase, cbb3-type subunit I [K15862; EC 7.1.1.9]
  ON006_17010: NAD(P)-dependent oxidoreductase [K28561; EC 1.-.-.-]
  ON006_02565: L-rhamnose mutarotase [K29028; EC 5.1.3.29]
  ON006_05990: L-rhamnose mutarotase [K29028; EC 5.1.3.29]

## Modules complete in this genome
  Lysine biosynthesis, DAP aminotransferase pathway, aspartate => lysine (M00527)
  Valine/isoleucine biosynthesis, pyruvate => valine / 2-oxobutanoate => isoleucine (M00019)
  Cysteine biosynthesis, serine => cysteine (M00021)
  Tryptophan biosynthesis, chorismate => tryptophan (M00023)
  Tetrahydrofolate biosynthesis, GTP => THF (M00126)
  C10-C20 isoprenoid biosynthesis, bacteria (M00364)
  Histidine biosynthesis, PRPP => histidine (M00026)
  De novo purine biosynthesis, PRPP + glutamine => IMP (M00048)
  Adenine ribonucleotide biosynthesis, IMP => ADP,ATP (M00049)
  Guanine ribonucleotide biosynthesis, IMP => GDP,GTP (M00050)
  Pyrimidine ribonucleotide biosynthesis, UMP => UDP/UTP,CDP/CTP (M00052)
  Deoxyribonucleotide biosynthesis, ADP/GDP/CDP/UDP => dATP/dGTP/dCTP/dUTP (M00053)
  beta-Oxidation, acyl-CoA synthesis (M00086)
  CMP-KDO biosynthesis, ribulose-5P => CMP-KDO (M00063)
  ADP-LDmanHep biosynthesis, sedoheptulose-7P => ADP-LDmanHep (M00064)
  NADH:quinone oxidoreductase, prokaryotes (M00144)
  Citrate cycle, first carbon oxidation, oxaloacetate => 2-oxoglutarate (M00010)
  Citrate cycle, second carbon oxidation, 2-oxoglutarate => oxaloacetate (M00011)
  Glycolysis, core module involving three-carbon compounds (M00002)
  Pentose phosphate pathway (Pentose phosphate cycle) (M00004)
  PRPP biosynthesis, ribose-5P => PRPP (M00005)
  Pentose phosphate pathway, oxidative phase, glucose-6P => ribulose-5P (M00006)
  Glycolysis (Embden-Meyerhof pathway), glucose => pyruvate (M00001)
  NAD biosynthesis, aspartate => quinolinate => NAD (M00115)
  Pantothenate biosynthesis, valine/L-aspartate => pantothenate (M00119)
  Pentose phosphate pathway, non-oxidative phase, fructose-6P => ribose-5P (M00007)
  Citrate cycle (TCA cycle, Krebs cycle) (M00009)
  Proline biosynthesis, glutamate => proline (M00015)
  Coenzyme A biosynthesis, pantothenate => CoA (M00120)
  Heme biosynthesis, plants and bacteria, glutamate => heme (M00121)
  C5 isoprenoid biosynthesis, non-mevalonate pathway (M00096)
  Assimilatory sulfate reduction, sulfate => H2S (M00176)
  Isoleucine biosynthesis, pyruvate => 2-oxobutanoate (M00535)
  Cytochrome c oxidase, prokaryotes (M00155)
  UDP-Glc biosynthesis, Glc => UDP-Glc (M00549)
  Glycine cleavage system (M00621)
  Isoleucine biosynthesis, threonine => 2-oxobutanoate => isoleucine (M00570)
  Galacturonate degradation, bacteria, galacturonate => pyruvate + glyceraldehyde-3P (M00631)
  F-type ATPase, prokaryotes and chloroplasts (M00157)
  Phosphate acetyltransferase-acetate kinase pathway, acetyl-CoA => acetate (M00579)
  Leucine biosynthesis, 2-oxoisovalerate => 2-oxoisocaproate (M00432)
  Fatty acid biosynthesis, initiation (M00082)
  Fatty acid biosynthesis, elongation (M00083)
  CAM (Crassulacean acid metabolism), dark (M00168)
  Pyruvate oxidation, pyruvate => acetyl-CoA (M00307)
  Phosphatidylethanolamine (PE) biosynthesis, PA => PS => PE (M00093)
  dTDP-L-Rha biosynthesis, Glc-1P => dTDP-L-Rha (M00793)
  Lipoic acid biosynthesis, plants and bacteria, octanoyl-ACP => dihydrolipoyl-E2/H (M00881)
  Proline degradation, proline => glutamate (M00970)
  Proline metabolism (M00972)
  Adenine ribonucleotide degradation, AMP => Urate (M00958)
  GDP-L-Fuc biosynthesis, GDP-Man => GDP-L-Fuc (M01016)
  UDP-GlcA/GalA biosynthesis, UDP-Glc => UDP-GlcA => UDP-GalA (M00999)
  UDP-Galf biosynthesis, UDP-Glc => UDP-Galf (M01004)
  GDP-Man biosynthesis, Fru-6P => GDP-Man (M01000)
